Path2Models BMID000000140256: Biosynthesis of vancomycin group antibiotics
Organism: Streptococcus agalactiae serotype Ia (strain ATCC 27591 / A909 / CDC SS700)
1 reaction and 2 genes.
The model assigns no subsystems; reactions are grouped by the KEGG pathway of their KEGG reaction, so a group may be only a fragment of its pathway. Arrows are two-way because the pipeline did not curate directions.

1. dTDPglucose 4,6-hydro-lyase, EC 4.2.1.46
   H2O + dTDP-4-dehydro-6-deoxy-alpha-D-glucose <=> dTDP-alpha-D-glucose  (intracellular)
   Genes: SAK_1285 or MetaCyc_GHD7_1286_MONOMER

Genes: SAK_1285, MetaCyc_GHD7_1286_MONOMER